One subsystem of Pseudomonas_fluorescens_SBW25_SEED_model (auz107/DS_Lab), a genome-scale metabolic model of Pseudomonas fluorescens: 7 reactions and 5 genes.
The model file names no subsystems; reactions are grouped by the subsystem or pathway that their identifiers have in BiGG, VMH, KEGG or MetaCyc, so a group may be only a fragment of its pathway.

reaction | equation | compartment | EC | gene rule | PMID
Maltose alpha-D-glucosylmutase | Maltose <=> TRHL | cytosol | 5.4.99.16 | kb|g.392.peg.2840 | -
Amylomaltase (maltotriose) | Amylotriose + Maltose <=> Maltotetraose + D-Glucose | cytosol | 2.4.1.25 | kb|g.392.peg.2391 | -
alpha,alpha-Trehalose-6-phosphate phosphoglucohydrolase | Trehalose 6-phosphate + H2O <=> D-glucose-6-phosphate + D-Glucose | cytosol | 3.2.1.93 | kb|g.392.peg.4865 | -
Amylomaltase (maltotetraose) | Maltotetraose + Maltose <=> D-Glucose + Maltopentaose | cytosol | 2.4.1.25 | kb|g.392.peg.2391 | -
Amylomaltase (maltopentaose) | Maltose + Maltopentaose <=> D-Glucose + Maltohexaose | cytosol | 2.4.1.25 | kb|g.392.peg.2391 | -
1,4-beta-D-Glucan glucohydrolase | CELB + H2O => 2 D-Glucose | cytosol | 3.2.1.21 | kb|g.392.peg.3155 | -
beta-D-Glucoside glucohydrolase | CELB + H2O => 2 beta-D-Glucose | cytosol | 3.2.1.21 | kb|g.392.peg.3155 or kb|g.392.peg.322 | -

Genes: kb|g.392.peg.2840, kb|g.392.peg.2391, kb|g.392.peg.3155, kb|g.392.peg.322, kb|g.392.peg.4865

Subsystem: Starch and sucrose metabolism